Glycine, serine and threonine metabolism in Chlamydia psittaci Mat116
Subsystem of Path2Models BMID000000142561, a genome-scale metabolic model of Chlamydia psittaci Mat116. It holds 8 reactions and 6 genes.
The model assigns no subsystems; reactions are grouped by the KEGG pathway of their KEGG reaction, so a group may be only a fragment of its pathway. Arrows are two-way because the pipeline did not curate directions.

1. 2-Phospho-D-glycerate 2,3-phosphomutase (MNXR4195_i), EC 5.4.2.1, 5.4.2.4
   3-phospho-D-glycerate <=> 2-phospho-D-glycerate  (intracellular)
   Genes: AO9_04645

2. ATP:L-aspartate 4-phosphotransferase (MNXR861_i), EC 2.7.2.4
   ATP + L-aspartate(1-) <=> 4-phosphonato-L-aspartic acid(2-) + ADP  (intracellular)
   Genes: AO9_03645

3. L-Aspartate-4-semialdehyde:NADP+ oxidoreductase (phosphorylating) (MNXR832_i), EC 1.2.1.11
   H(+) + 4-phosphonato-L-aspartic acid(2-) + NADPH <=> L-aspartate 4-semialdehyde + NADP(+) + phosphate  (intracellular)
   Genes: AO9_03650

4. dihydrolipoylprotein:NAD+ oxidoreductase (MNXR2572_i), EC 1.8.1.4
   H(+) + NADH(2-) + lipoylprotein <=> dihydrolipoylprotein + NAD(+)  (intracellular)
   Genes: AO9_04790

5. S-aminomethyldihydrolipoylprotein:(6S)-tetrahydrofolate aminomethyltransferase (ammonia-forming) (MNXR55550_i), EC 2.1.2.10
   NH4(+) + dihydrolipoylprotein + (6R)-5,10-methylenetetrahydrofolate <=> (6S)-5,6,7,8-tetrahydrofolate + S(8)-aminomethyldihydrolipoylprotein  (intracellular)
   Genes: AO9_01205

6. 5,10-Methylenetetrahydrofolate:glycine hydroxymethyltransferase (MNXR2619_i), EC 2.1.2.1
   (6R)-5,10-methylenetetrahydrofolate + H2O + glycine <=> L-serine + (6S)-5,6,7,8-tetrahydrofolate  (intracellular)
   Genes: AO9_01205

7. CDP-diacylglycerol:L-serine 3-phosphatidyltransferase (MNXR58187_i), EC 2.7.8.8
   H(+) + CMP + 3-sn-phosphatidyl-L-serine <=> a CDP-diacylglycerol + L-serine  (intracellular)
   Genes: AO9_04000

8. L-Serine:glyoxylate aminotransferase (MNXR5465_i), EC 2.6.1.45
   L-serine + glyoxylate <=> glycine + 3-hydroxypyruvate  (intracellular)
   Genes: AO9_01205

Genes: AO9_04645, AO9_03645, AO9_01205, AO9_03650, AO9_04790, AO9_04000